Others in Escherichia coli O104 H4 str H112180283
Subsystem of AGORA2 Escherichia coli O104 H4 str H112180283, a genome-scale metabolic model of Escherichia coli O104 H4 str H112180283, version 2.01. It holds 4 reactions and 5 genes.

reaction | equation | compartment | EC | gene rule | PMID
Carnityl-CoA dehydratse | L-Carnitinyl-CoA <-> crotonobetainyl-CoA + H2O | cytosol | 4.2.1.149 | Escherichia_coli_O104_H4_str_H112180283__.RAST.CDS.5611 | -
2,3-dihydroxybenzoate adenylate synthase | 2,3-Dihydroxybenzoate + ATP + H+ -> (2,3-Dihydroxybenzoyl)adenylate + Diphosphate | cytosol | 2.7.7.58 | Escherichia_coli_O104_H4_str_H112180283__.RAST.CDS.4888 or Escherichia_coli_O104_H4_str_H112180283__.RAST.CDS.4889 | -
NADPH protein-disulfide oxidoreductase | NADP+ + Protein dithiol <-> H+ + NADPH + Protein disulfide | cytosol | - | Escherichia_coli_O104_H4_str_H112180283__.RAST.CDS.5981 | -
Peptide-methionine thioredoxin-disulfide S-oxidoreductase | H2O + Peptide-L-methionine + Oxidized thioredoxin <-> Peptide-L-methionine (R)-S-oxide + Reduced thioredoxin | cytosol | - | Escherichia_coli_O104_H4_str_H112180283__.RAST.CDS.3160 | -